Sulfur cycle - Flavivirga abyssicola
KEGG pathway fay01320
Organism: Flavivirga abyssicola (Prokaryotes > Bacteria > Bacteroidota > Flavivirga)
Projected from a reference pathway through KEGG orthologs, so not all of it need apply to this organism.
Class: Pathway map

Assimilatory sulfate reduction, sulfate => H2S (module M00176, partly present)
1) Sulfate => Adenylyl sulfate. ATP + Sulfate <=> Diphosphate + Adenylyl sulfate (R00529, EC 2.7.7.4). Catalysed by sulfate adenylyltransferase subunit 1: Q4Q34_10160; sulfate adenylyltransferase subunit 2: cysD (Q4Q34_10155).
2) Adenylyl sulfate => 3'-Phosphoadenylyl sulfate. Reaction R00509. No gene is listed for this step.
3) 3'-Phosphoadenylyl sulfate => Sulfite. Thioredoxin + 3'-Phosphoadenylyl sulfate <=> Thioredoxin disulfide + Sulfite + Adenosine 3',5'-bisphosphate (R02021, EC 1.8.4.8). Catalysed by phosphoadenosine phosphosulfate reductase: Q4Q34_10150.
4) Sulfite => Hydrogen sulfide. Hydrogen sulfide + 3 NADP+ + 3 H2O <=> Sulfite + 3 NADPH + 3 H+ (R00858, EC 1.8.1.2). Catalysed by sulfite reductase (NADPH) flavoprotein alpha-component: Q4Q34_08465. Alternatively: Hydrogen sulfide + 6 Oxidized ferredoxin + 3 H2O <=> Sulfite + 6 Reduced ferredoxin + 6 H+ (R00859, EC 1.8.7.1). Catalysed by sulfite reductase (ferredoxin): Q4Q34_10165.
